Pathway: beta-Lactam resistance - Leptospira interrogans serovar Lai 56601
KEGG pathway lil01501
Organism: Leptospira interrogans serovar Lai 56601 (Prokaryotes > Bacteria > Spirochaetota > Leptospira)
Genes are placed on KEGG's reference pathway by orthology. The organism may not use every step.
Class: Human Diseases > Drug resistance: antimicrobial

Interactions and regulation (reference wiring, genes placed by orthology)
  Key: -> activation, -| inhibition, => induced expression, =| repressed expression, --- binding, -+- dissociation, ..> indirect effect, -/- lost interaction, ... state change.
  beta-Lactam antibiotics -| mrcA; ftsI

Genes
  bglX (LA_2561): glycosylhydrolase [K01207; EC 3.2.1.52]
  mrcA (LA_1045): membrane carboxypeptidase/penicillin-binding protein [K05366; EC 2.4.99.28, 3.4.16.4]
  mrcA (LA_1221): membrane carboxypeptidase/penicillin-binding protein [K05366; EC 2.4.99.28, 3.4.16.4]
  ftsI (LA_2755): transpeptidase/penicillin binding protein [K05515; EC 3.4.16.4]
  ftsI (LA_3698): transpeptidase/penicillin binding protein [K03587; EC 3.4.16.4]
